rFASTCORMICS_Mouse_brain (BaloniLab/iMiceBrain): Arachidonic acid metabolism
Organism: Mus musculus
23 reactions and 52 genes.

reaction | equation | compartment | EC | gene rule | PMID
Arachidonate 5-Lipoxygenase | Oxygen + 15S-Hydroperoxyeicosatetraenoate → Hydrogen Peroxide + 5(S),6(S)-Epoxy-15(S)-Hydroxy-7E,9E,11Z,13E-Eicosatetraenoic Acid Anion | cytoplasm | - | - | -
Microsomal Epoxide Hydrolase | Water + 5(S),6(S)-Epoxy-15(S)-Hydroxy-7E,9E,11Z,13E-Eicosatetraenoic Acid Anion ⇌ Lipoxin B4 | cytoplasm | - | Ephx2 | -
Microsomal Epoxide Hydrolase | Water + 5(S),6(S)-Epoxy-15(S)-Hydroxy-7E,9E,11Z,13E-Eicosatetraenoic Acid Anion ⇌ Lipoxin A4 | cytoplasm | - | Ephx2 | -
Carbonyl Reductase (NADPH) | Nicotinamide Adenine Dinucleotide Phosphate + Leukotriene B4 ⇌ Proton + Nicotinamide Adenine Dinucleotide Phosphate - Reduced + 5-Oxo-12(S)-Hydroxy-Eicosa-6E,8Z,10E,14Z-Tetraenoate | mitochondrion | - | Dhrs4 | -
Glutathione Peroxidase | 12-Hydroperoxyeicosa-5,8,10,14-tetraenoate ⇌ (5Z,9E,14Z)-(8Xi,11R,12S)-11,12-Epoxy-8-Hydroxyicosa-5,9,14-Trienoate | extracellular | - | Gpx5 or Gpx6 or Gpx7 or Gpx3 | -
Unspecific Monooxygenase | Oxygen + Proton + Nicotinamide Adenine Dinucleotide Phosphate - Reduced + Arachidonate → Water + Nicotinamide Adenine Dinucleotide Phosphate + 5,6-Epoxy-8,11,14-eicosatrienoic Acid | cytoplasm | - | Cyp2d22 or Cyp3a41b or Cyp3a11 or Cyp3a41a or Cyp3a44 or Cyp3a16 or Cyp2c55 or Cyp2e1 or Cyp2j6 or Cyp19a1 or Cyp1b1 or Cyp2c66 or Cyp2c65 or Cyp2c38 or Cyp2c29 or Cyp2c39 or Cyp1a1 or Cyp1a2 or Cyp4b1 or Cyp2u1 or Cyp3a25 or Cyp3a13 or Cyp3a59 or Cyp3a57 or Cyp2s1 or Cyp4f40 or Cyp4f14 or Cyp4x1 or Cyp4f15 or Cyp2b10 or Cyp2f2 or Cyp2a4 or Cyp2a5 | -
Unspecific Monooxygenase | Oxygen + Proton + Nicotinamide Adenine Dinucleotide Phosphate - Reduced + Arachidonate → Water + Nicotinamide Adenine Dinucleotide Phosphate + 8,9-Epoxyeicosatrienoic Acid | cytoplasm | - | Cyp2d22 or Cyp3a41b or Cyp3a11 or Cyp3a41a or Cyp3a44 or Cyp3a16 or Cyp2c55 or Cyp2e1 or Cyp2j6 or Cyp19a1 or Cyp1b1 or Cyp2c66 or Cyp2c65 or Cyp2c38 or Cyp2c29 or Cyp2c39 or Cyp1a1 or Cyp1a2 or Cyp4b1 or Cyp2u1 or Cyp3a25 or Cyp3a13 or Cyp3a59 or Cyp3a57 or Cyp2s1 or Cyp4f40 or Cyp4f14 or Cyp4x1 or Cyp4f15 or Cyp2b10 or Cyp2f2 or Cyp2a4 or Cyp2a5 | -
HMR 0950 | Oxygen + Proton + Nicotinamide Adenine Dinucleotide Phosphate - Reduced + Arachidonate → Water + Nicotinamide Adenine Dinucleotide Phosphate + 11,12-Epoxyeicosatrienoic Acid | cytoplasm | - | Cyp2d22 or Cyp3a41b or Cyp3a11 or Cyp3a41a or Cyp3a44 or Cyp3a16 or Cyp2c55 or Cyp2e1 or Cyp2j6 or Cyp19a1 or Cyp1b1 or Cyp2c66 or Cyp2c65 or Cyp2c38 or Cyp2c29 or Cyp2c39 or Cyp1a1 or Cyp1a2 or Cyp4b1 or Cyp2u1 or Cyp3a25 or Cyp3a13 or Cyp3a59 or Cyp3a57 or Cyp2s1 or Cyp4f40 or Cyp4f14 or Cyp4x1 or Cyp4f15 or Cyp2b10 or Cyp2f2 or Cyp2a4 or Cyp2a5 | -
HMR 0954 | Oxygen + Proton + Nicotinamide Adenine Dinucleotide Phosphate - Reduced + Arachidonate → Water + Nicotinamide Adenine Dinucleotide Phosphate + 14,15-Epoxy-5,8,11-Eicosatrienoic Acid | cytoplasm | - | Cyp2d22 or Cyp3a41b or Cyp3a11 or Cyp3a41a or Cyp3a44 or Cyp3a16 or Cyp2c55 or Cyp2e1 or Cyp2j6 or Cyp19a1 or Cyp1b1 or Cyp2c66 or Cyp2c65 or Cyp2c38 or Cyp2c29 or Cyp2c39 or Cyp1a1 or Cyp1a2 or Cyp4b1 or Cyp2u1 or Cyp3a25 or Cyp3a13 or Cyp3a59 or Cyp3a57 or Cyp2s1 or Cyp4f40 or Cyp4f14 or Cyp4x1 or Cyp4f15 or Cyp2b10 or Cyp2f2 or Cyp2a4 or Cyp2a5 | -
Glutathione Peroxidase | 5(S)-Hydroperoxyeicosatetraenoic Acid + 2 Reduced Glutathione → Water + Glutathione Disulfide (Oxidized Glutathione) + 5-Hydroxyeicosatetraenoate | cytoplasm | - | Gpx7 or Prdx6 or Gpx8 or Gpx4 or Gpx2 or Gpx6 or Gpx3 or Gpx5 or Gpx1 | -
Carbonyl Reductase (NADPH) | Nicotinamide Adenine Dinucleotide Phosphate + 5-Hydroxyeicosatetraenoate ⇌ Proton + Nicotinamide Adenine Dinucleotide Phosphate - Reduced + 5-Oxo-(6E,8Z,11Z,14Z)-Eicosatetraenoic Acid | cytoplasm | - | Cbr3 or Cbr1 | -
Arachidonate 12-Lipoxygenase | Oxygen + 2 5-Oxo-(6E,8Z,11Z,14Z)-Eicosatetraenoic Acid → 2 5-Oxo-12(S)-Hydroxy-Eicosa-6E,8Z,10E,14Z-Tetraenoate | cytoplasm | - | Alox12 | -
Carbonyl Reductase (NADPH) | Nicotinamide Adenine Dinucleotide Phosphate + Leukotriene B4 ⇌ Proton + Nicotinamide Adenine Dinucleotide Phosphate - Reduced + 5-Oxo-12(S)-Hydroxy-Eicosa-6E,8Z,10E,14Z-Tetraenoate | cytoplasm | - | Cbr3 or Cbr1 | -
HMR 0979 | Oxygen + 2 5-Oxo-(6E,8Z,11Z,14Z)-Eicosatetraenoic Acid ⇌ 2 5-Oxo-6-Trans-Leukotriene B4 | cytoplasm | - | - | -
Carbonyl Reductase (NADPH) | Nicotinamide Adenine Dinucleotide Phosphate + 5,12-Dihydroxy-6,8,10,14-Eicosatetraenoic Acid ⇌ Proton + Nicotinamide Adenine Dinucleotide Phosphate - Reduced + 5-Oxo-(6E,8Z,11Z,14Z)-Eicosatetraenoic Acid | cytoplasm | - | Dhrs4 or Cbr1 or Cbr3 | -
Arachidonate 12-Lipoxygenase | Oxygen + 2 5-Hydroxyeicosatetraenoate → 2 Leukotriene B4 | cytoplasm | - | Alox12 | -
Glutathione Peroxidase | 2 Reduced Glutathione + 5(S)-Hydroperoxyeicosatetraenoic Acid → Water + Glutathione Disulfide (Oxidized Glutathione) + 5-Hydroxyeicosatetraenoate | mitochondrion | - | Gpx7 or Prdx6 or Gpx8 or Gpx4 or Gpx2 or Gpx6 or Gpx3 or Gpx5 or Gpx1 | -
Carbonyl Reductase (NADPH) | Nicotinamide Adenine Dinucleotide Phosphate + 5-Hydroxyeicosatetraenoate ⇌ Proton + Nicotinamide Adenine Dinucleotide Phosphate - Reduced + 5-Oxo-(6E,8Z,11Z,14Z)-Eicosatetraenoic Acid | mitochondrion | - | Dhrs4 | -
Arachidonate 12-Lipoxygenase | Oxygen + 2 5-Oxo-(6E,8Z,11Z,14Z)-Eicosatetraenoic Acid → 2 5-Oxo-12(S)-Hydroxy-Eicosa-6E,8Z,10E,14Z-Tetraenoate | mitochondrion | - | - | -
Leukotriene-B4 20-Monooxygenase | Oxygen + Proton + Nicotinamide Adenine Dinucleotide Phosphate - Reduced + 5,12-Dihydroxy-6,8,10,14-Eicosatetraenoic Acid → Water + Nicotinamide Adenine Dinucleotide Phosphate + 5,12,20-Trihete | cytoplasm | - | Cyp4f40 or Cyp4f39 or Cyp4f18 or Cyp4f15 or Cyp4f13 | -
Arachidonate 15-Lipoxygenase | Oxygen + Arachidonate → 15S-Hydroperoxyeicosatetraenoate | nucleus | - | Alox15 or Alox8 | -
Arachidonate 15-Lipoxygenase | Arachidonate + Oxygen → 15S-Hydroperoxyeicosatetraenoate | endoplasmic_reticulum | - | Alox15 or Alox8 | -
Arachidonate 15-Lipoxygenase | Oxygen + Arachidonate → 15S-Hydroperoxyeicosatetraenoate | peroxisome | - | Alox15 or Alox8 | -

Genes: Ephx2, Cbr3, Cbr1, Dhrs4, Gpx5, Gpx6, Gpx7, Gpx3, Alox12, Cyp2d22, Cyp3a41b, Cyp3a11, Cyp3a41a, Cyp3a44, Cyp3a16, Cyp2c55, Cyp2e1, Cyp2j6, Cyp19a1, Cyp1b1, Cyp2c66, Cyp2c65, Cyp2c38, Cyp2c29, Cyp2c39, Cyp1a1, Cyp1a2, Cyp4b1, Cyp2u1, Cyp3a25, Cyp3a13, Cyp3a59, Cyp3a57, Cyp2s1, Cyp4f40, Cyp4f14, Cyp4x1, Cyp4f15, Cyp2b10, Cyp2f2, Cyp2a4, Cyp2a5, Prdx6, Gpx8, Gpx4, Gpx2, Gpx1, Cyp4f39, Cyp4f18, Cyp4f13, Alox15, Alox8